Mergem of draft translated to metanetx (mergem v1.1.0) (natJimenez/eukaryo_methods): pyrimidine deoxyribonucleotides biosynthesis from CTP (part 3 of 3)
Organism: an organism or community that the file does not name
8 reactions and 828 genes.
The model file names no subsystems; reactions are grouped by the subsystem or pathway that their identifiers have in BiGG, VMH, KEGG or MetaCyc, so a group may be only a fragment of its pathway.

5. dCMP deaminase
   H+ + dCMP + H2O => ammonium + dUMP  (cytosol)
   Genes: gp_EGV__NINE____NINE____SIX____SIX____SIX______FOUR____SIX______ONE__

6. thymidylate synthase
   a 5,10-methylenetetrahydrofolate + dUMP => dTMP + a 7,8-dihydrofolate  (cytosol)
   Genes: gp_EGW__ZERO____THREE____FIVE____EIGHT____SEVEN______FOUR____SIX______ONE__ or gp_EGW__ONE____FOUR____THREE____EIGHT____FIVE______FOUR____SIX______ONE__

7. thymidylate kinase
   ATP + dTMP => ADP + dTDP  (cytosol)
   Genes: gp_EGV__NINE____FIVE____THREE____THREE____SEVEN______FOUR____SIX______ONE__ or gp_EGW__ZERO____ONE____TWO____FIVE____FIVE______FOUR____SIX______ONE__

8. nucleoside diphosphate kinase
   dTDP + ATP => dTTP + ADP  (cytosol)
   Genes: gp_EGW__ZERO____FOUR____THREE____SIX____FIVE______FOUR____SIX______ONE__ or gp_EGW__ZERO____SEVEN____SIX____SEVEN____FOUR______FOUR____SIX______ONE__ or gp_EGV__NINE____NINE____SEVEN____FIVE____ONE______FOUR____SIX______ONE__ or gp_EGW__ZERO____EIGHT____TWO____SIX____EIGHT______FOUR____SIX______ONE__ or gp_EGW__ONE____ONE____ZERO____ZERO____NINE______FOUR____SIX______ONE__ or gp_EGW__ZERO____TWO____SIX____SIX____ZERO______FOUR____SIX______ONE__ or gp_EGV__NINE____TWO____ONE____FOUR____TWO______FOUR____SIX______ONE__ or gp_EGW__ZERO____EIGHT____TWO____SIX____SEVEN______FOUR____SIX______ONE__ or gp_EGW__ZERO____SIX____ZERO____SEVEN____EIGHT______FOUR____SIX______ONE__ or gp_EGW__ZERO____FIVE____FOUR____SIX____SEVEN______FOUR____SIX______ONE__ or gp_EGV__NINE____THREE____FIVE____EIGHT____EIGHT______FOUR____SIX______ONE__ or gp_EGW__ZERO____ONE____TWO____FIVE____FIVE______FOUR____SIX______ONE__ or gp_EGV__NINE____FIVE____ZERO____FIVE____TWO______FOUR____SIX______ONE__ or gp_EGW__ZERO____THREE____FOUR____SEVEN____SEVEN______FOUR____SIX______ONE__ or gp_EGW__ONE____ONE____TWO____SIX____ONE______FOUR____SIX______ONE__ or gp_EGW__ONE____THREE____NINE____THREE____THREE______FOUR____SIX______ONE__ or gp_EGV__NINE____EIGHT____EIGHT____FIVE____THREE______FOUR____SIX______ONE__ or gp_EGV__NINE____EIGHT____SEVEN____FOUR____SEVEN______FOUR____SIX______ONE__ or gp_EGW__ZERO____FOUR____FOUR____TWO____FIVE______FOUR____SIX______ONE__ or gp_EGW__ZERO____TWO____ZERO____EIGHT____SEVEN______FOUR____SIX______ONE__